output_orthofinder_from_IAI1 (PaulineGHG/aucomana): 6-hydroxymethyl-dihydropterin diphosphate biosynthesis III (Chlamydia)
Organism: an organism or community that the file does not name
3 reactions and 4 genes.

1. GTP cyclohydrolase II
   3 H2O + GTP → 2 H+ + diphosphate + 2,5-diamino-6-(5-phospho-D-ribosylamino)pyrimidin-4(3H)-one + formate  (cytosol)
   Genes: EC042_1402

2. bifunctioal dihydroneopterin aldolase; dihydroneopterin triphosphate 2'-epimerase
   D-erythro-7,8-dihydroneopterin → 6-(hydroxymethyl)-7,8-dihydropterin + glycolaldehyde  (cytosol)
   Genes: (EC042_3352) or (EC042_2544)

3. 2-amino-4-hydroxy-6-hydroxymethyldihyropteridine pyrophosphokinase
   6-(hydroxymethyl)-7,8-dihydropterin + ATP → H+ + (7,8-dihydropterin-6-yl)methyl diphosphate + AMP  (cytosol)
   Genes: EC042_0142